2702.491 (emmamglass/bacterialvaginosis_interactions), a genome-scale metabolic model of Gardnerella vaginalis: subsystems with one or two reactions
The model file names no subsystems; reactions are grouped by the subsystem or pathway that their identifiers have in BiGG, VMH, KEGG or MetaCyc, so a group may be only a fragment of its pathway.
The model names genes by KEGG entries, such as soi:I872_08150. These are probably homologs, not this organism's own genes.

- H2O + 3-Ketolactose <=> beta-D-Glucose + 3-Keto-beta-D-galactose in the cytosol. 3-Ketolactose Hydrolase (EC 3.2.1.23), encoded by soi:I872_08150.
Subsystem: lactose degradation II

- 10-Formyltetrahydrofolate + H2O <=> Formate + Tetrahydrofolate + H+ in the cytosol. Formyltetrahydrofolate Hydrolase (EC 3.5.1.10), encoded by hlr:HALLA_02040.
- 2-Phosphoglycolate + H2O => Phosphate + Glycolate in the cytosol. Phosphoglycolate Phosphatase, Glyoxysomal (EC 3.1.3.18), encoded by gva:HMPREF0424_0795 or cgy:CGLY_10085.
Subsystem: Glyoxylate and dicarboxylate metabolism

- L-Dopa + O2 => 4-(L-Alanin-3-yl)-2-hydroxy-cis,cis-muconate 6-semialdehyde + H+ in the cytosol. 3,4-Dihydroxy-L-Phenylalanine:Oxygen 4,5-Oxidoreductase (Recyclizing) (EC 1.13.11.-, 1.13.11.29), encoded by mtv:RVBD_0781.
- 3,4-Dihydroxymandelaldehyde + NADH + H+ <=> 3,4-Dihydroxyphenylethyleneglycol + NAD in the cytosol. 3,4-Dihydroxyphenylglycolaldehyde Reductase (EC 1.1.1.1), encoded by gva:HMPREF0424_0254.
Subsystem: Tyrosine metabolism

- Estrone 3-sulfate + H2O => Estrone + Sulfate + H+ in the cytosol. Estrone 3-sulfate sulfohydrolase (EC 3.1.6.1, 3.1.6.2), encoded by vir:X953_15095.
Subsystem: Steroid hormone biosynthesis

- R-S-Cysteinylglycine + H2O <=> Glycine + R-S-Alanine in the cytosol. Cytosol Aminopeptidase (EC 3.4.11.1, 3.4.11.2, 3.4.11.23), encoded by gvh:HMPREF9231_0348.
- Cys-Gly + H2O <=> L-Cysteine + Glycine in the cytosol. L-cysteinylglycine dipeptidase (EC 3.4.11.1, 3.4.11.2, 3.4.11.23), encoded by gvh:HMPREF9231_0348.
Subsystem: Glutathione metabolism

- Acetoacetyl-CoA + H2O + Acetyl-CoA => HMG-CoA + CoA + H+ in the cytosol. Hydroxymethylglutaryl Coa Synthase, Mitochondrial (EC 2.3.3.10, 4.1.3.5), encoded by gva:HMPREF0424_0359.
Subsystem: Synthesis and degradation of ketone bodies

- BIOT + ATP => Biotinyl-5-AMP + PPi in the cytosol. Biotin:CoA ligase (AMP-forming) (EC 6.2.1.11, 6.3.4.10, 6.3.4.11), encoded by wci:WS105_0555 or gva:HMPREF0424_1201.
- Apo-[carboxylase] + Biotinyl-5-AMP <=> Holo-[carboxylase] + AMP + 2 H+ in the cytosol. Biotinyl-5'-AMP:apo-[carboxylase] ligase (AMP-forming) (EC 6.3.4.10, 6.3.4.11, 6.3.4.15), encoded by wci:WS105_0555 or gva:HMPREF0424_1201.
Subsystem: Biotin metabolism

- 3-oxoadipate-enol-lactone + H2O <=> 3-Oxoadipate + H+ in the cytosol. 4-Carboxymethylbut-3-en-4-olide enol-lactonohydrolase (EC 3.1.1.24), encoded by gau:GAU_3020.
Subsystem: Benzoate degradation

- GDP-mannose + Dolichyl phosphate + H+ <=> Dolichyl phosphate D-mannose + GDP in the cytosol. GDPmannose:dolichyl-phosphate O-beta-D-mannosyltransferase (EC 2.4.1.83), encoded by nph:NP_4658A.
Subsystem: N-Glycan biosynthesis

- L-Alanine <=> D-Alanine in the cytosol. ALAR (EC 5.1.1.1), encoded by gva:HMPREF0424_1052 or coa:DR71_1499.
- ATP + 2 D-Alanine => ADP + Phosphate + H+ + Ala-Ala in the cytosol. ALAALAr (EC 6.3.2.4), encoded by gva:HMPREF0424_1233.
Subsystem: D-Alanine metabolism

- 2-Oxoglutarate + L-Tyrosine <=> p-hydroxyphenylpyruvate + L-Glutamate in the cytosol. Tyrosine Transaminase (EC 2.6.1.1, 2.6.1.5, 2.6.1.57), encoded by gva:HMPREF0424_0235 or gva:HMPREF0424_1220.
- 1-4-Dihydroxy-2-naphthoate + Phytyl diphosphate => Demethylphylloquinone + CO2 + PPi + 2 H+ in the cytosol. rxn04673 (EC 2.5.1.-), encoded by gva:HMPREF0424_0615.
Subsystem: Ubiquinone and other terpenoid-quinone biosynthesis

- imidazole acetol-phosphate + L-Glutamate <=> L-histidinol-phosphate + 2-Oxoglutarate in the cytosol. 5-Amino-2-oxopentanoate:2-oxoglutarate aminotransferase (EC 2.6.1.9), encoded by gva:HMPREF0424_0235.
Subsystem: Histidine metabolism

- 4-Oxobutanoate + NADH + H+ <=> 4-Hydroxybutanoate + NAD in the cytosol. 4-Hydroxybutanoate:NAD+ oxidoreductase (EC 1.1.1.61, 1.2.1.16), encoded by gva:HMPREF0424_0561.
- Butanal + NAD + CoA <=> NADH + H+ + Butyryl-CoA in the cytosol. butanal dehydrogenase (EC 1.2.1.10, 1.2.1.57, 1.2.1.87), encoded by gva:HMPREF0424_0254.
Subsystem: Butanoate metabolism

- Chloroacetic acid + H2O <=> Cl- + Glycolate + H+ in the cytosol. Chloroacetic acid halidohydrolase (EC 3.8.1.2, 3.8.1.3), encoded by gva:HMPREF0424_0848.
Subsystem: Chlorocyclohexane and chlorobenzene degradation

- N2 + 8 Reducedferredoxin + 16 H2O + 16 ATP <=> 8 Oxidizedferredoxin + H2 + 16 ADP + 16 Phosphate + 2 NH3 + 6 H+ in the cytosol. reduced ferredoxin:dinitrogen oxidoreductase (ATP-hydrolysing) (EC 1.18.6.1), encoded by mdv:C5Q96_04625 or tjr:TherJR_0688.
- Carbamate + ATP <=> ADP + Carbamoylphosphate in the cytosol. ATP:carbamate phosphotransferase (EC 2.7.2.2), encoded by haxi:HAALTHF_04080n or gva:HMPREF0424_0917 or gva:HMPREF0424_0918.
Subsystem: Nitrogen metabolism

- O-Acetyl-L-serine + Selenide <=> Selenocysteine + Acetate in the cytosol. O3-Acetyl-L-serine acetate-lyase (adding hydrogen sulfide) (EC 2.5.1.47), encoded by gva:HMPREF0424_0549 or pfla:Pflav_073950.
Subsystem: superpathway of seleno-compound metabolism

- Molybdate + 5'-O-{[({[(5aR,8R,9aR)-2-amino-4-oxo-6-sulfanyl-7-sulfido-3,5,5a,8,9a,10-hexahydro-4H-pyrano[3,2-g]pteridin-8-yl]methoxy}phosphinato)oxy]phosphinato}adenosine + H+ <=> Mo-molybdopterin + H2O + AMP in the cytosol. Adenylyl-Molybdopterin:Molybdate Molybdate Transferase (Amp-Forming) (EC 2.10.1.1), encoded by iva:Isova_2221 or aai:AARI_04680.
Subsystem: molybdenum cofactor biosynthesis

- Glu-tRNA(Gln) + H2O + ATP + L-Glutamine <=> Gln-tRNA(Gln) + ADP + Phosphate + L-Glutamate + H+ in the cytosol. Glu-Trna(Gln):L-Glutamine Amido-Ligase(Adp-Forming) (EC 6.3.5.7), encoded by nac:AQV86_03005 or gvg:HMPREF0421_20063.
- Asn-tRNA(Asn) + ADP + Phosphate + L-Glutamate + 2 H+ <=> Asp-tRNA(Asn) + H2O + ATP + L-Glutamine in the cytosol. Asp-tRNA(Asn):L-glutamine amido-ligase (ADP-forming) (EC 6.3.5.6), encoded by nac:AQV86_03005 or gvg:HMPREF0421_20063.
Subsystem: Aminoacyl-tRNA biosynthesis

- NH3 + Toxopyrimidine => (4-amino-2-methylpyrimidin-5-yl)methanaminium + H2O + H+ in the cytosol. 4-amino-5-aminomethyl-2-methylpyrimidine aminohydrolase (EC 3.5.99.2), encoded by gvh:HMPREF9231_0569.
Subsystem: base-degraded thiamine salvage

- 2-Dehydro-3-deoxy-D-xylonate <=> Glycolaldehyde + Pyruvate in the cytosol. 2-Dehydro-3-Deoxy-D-Pentonate Glycolaldehyde-Lyase (Pyruvate-Forming) (EC 4.1.2.28), encoded by est:DN752_12410.
- UTP + Glucose-1-phosphate <=> PPi + UDP-glucose in the cytosol. GALU (EC 2.7.7.9), encoded by gva:HMPREF0424_0790.
Subsystem: Pentose and glucuronate interconversions

- Ribose <=> beta-D-Ribofuranose in the cytosol. D-Ribose Pyranase (EC 5.-.-.-, 5.4.99.-, 5.4.99.62), encoded by gva:HMPREF0424_1335.
Subsystem: ribose phosphorylation

- H+ + H2CO3 <=> H2O + CO2 in the cytosol. Carbonic acid hydro-lyase (EC 4.2.1.1), encoded by gvh:HMPREF9231_0030.
Subsystem: cyanate degradation

- Acrylamide + H2O => Acrylate + NH3 in the cytosol. Acrylamidase (EC 3.5.1.4), encoded by lagg:B0E33_10030.
Subsystem: Styrene degradation

- Indole-3-acetamide + H2O => Indoleacetate + NH3 in the cytosol. Indole Acetamide Hydrolase (EC 3.5.1.4), encoded by lagg:B0E33_10030.
- Serotonin + Acetyl-CoA => N-Acetylserotonin + CoA + H+ in the cytosol. Acetyl-CoA:aralkylamine N-acetyltransferase (EC 2.3.1.87), encoded by sff:FOB90_08355.
Subsystem: Tryptophan metabolism

- Alkanesulfonate + FMNH2 + O2 <=> RCHO + H2O + FMN + Sulfite in the cytosol. alkanesulfonate, reduced-FMN:oxygen oxidoreductase (EC 1.14.14.5), encoded by pam:PANA_1376.
Subsystem: Sulfur metabolism

- 2 Acetyl-CoA <=> CoA + Acetoacetyl-CoA in the cytosol. Acetyl-Coa C-Acyltransferase, Putative / 3-Ketoacyl-Coa Thiolase, Putative (EC 2.3.1.9), encoded by gva:HMPREF0424_0362.
- 1-Alcohol + NAD <=> NADH + H+ + RCHO in the cytosol. primary_alcohol:NAD+ oxidoreductase (EC 1.1.1.1, 1.1.1.71), encoded by gva:HMPREF0424_0254.
Subsystem: Fatty Acid Degradation

- Butyryl-CoA + Acetyl-CoA <=> 3-Oxohexanoyl-CoA + CoA in the cytosol. Acetyl-Coa C-Acyltransferase, Putative / 3-Ketoacyl-Coa Thiolase, Putative (EC 2.3.1.16, 2.3.1.9), encoded by gva:HMPREF0424_0362.
Subsystem: Fatty acid elongation

- (2-Naphthyl)methanol + NAD <=> 2-Naphthaldehyde + NADH + H+ in the cytosol. Alcohol:Nad+ Oxidoreductase (EC 1.1.1.1), encoded by gva:HMPREF0424_0254.
- 1-Naphthalenemethanol + NAD <=> 1-Naphthaldehyde + NADH + H+ in the cytosol. 1-Hydroxymethylnaphthalene:Nad+ Oxidoreductase (EC 1.1.1.1), encoded by gva:HMPREF0424_0254.
Subsystem: Naphthalene degradation

- H2O + (R)-Prunasin <=> Mandelonitrile + ALPHA-D-GLUCOSE in the cytosol. (R)-Prunasin beta-D-glucohydrolase (EC 3.2.1.118), encoded by noa:BKM31_32915.
- (R)-Prunasin + ALPHA-D-GLUCOSE <=> (R)-Amygdalin + H2O in the cytosol. amygdalin beta-glucosidase (EC 3.2.1.117), encoded by noa:BKM31_32915.
Subsystem: Cyanoamino acid metabolism

- beta-D-Glucosyl-2-coumarinate + H2O <=> 2-Coumarinate + beta-D-Glucose in the cytosol. Beta-D-Glucosyl-2-Coumarinate Glucohydrolase (EC 3.2.1.21), encoded by noa:BKM31_32915.
Subsystem: Phenylpropanoid biosynthesis

- UDP-N-acetylglucosamine + Undecaprenylphosphate <=> Undecaprenyl diphospho N-acetyl-glucosamine + UMP in the cytosol. Udp-N-Acetyl-D-Glucosamine:Undecaprenyl-Phosphate N-Acetyl-D-Glucosamine Phosphotransferase (EC 2.7.8.33), encoded by gva:HMPREF0424_1083.
Subsystem: enterobacterial common antigen biosynthesis

- Inositol 1-phosphate + H2O => L-Inositol + Phosphate in the cytosol. 1D-myo-Inositol 1-phosphate phosphohydrolase (EC 3.1.3.25), encoded by gva:HMPREF0424_0896.
- Inositol 4-phosphate + H2O => Phosphate + L-Inositol in the cytosol. 1D-myo-Inositol 4-phosphate phosphohydrolase (EC 3.1.3.25), encoded by gva:HMPREF0424_0896.
Subsystem: Inositol phosphate metabolism

- (4S,7R)-4-Isopropenyl-7-methyl-2-oxo-oxepanone + H2O => (3S)-6-Hydroxy-3-isopropenyl-heptanoate + H+ in the cytosol. 4-isopropenyl-7-methyloxepan-2-one lactonohydrolase (EC 3.1.1.83), encoded by lmoi:VV02_08280.
Subsystem: Limonene and pinene degradation

- 2-Oxepanone + H2O => 6-Hydroxyhexanoate + H+ in the cytosol. epsilon-Caprolactone lactonohydrolase (EC 3.1.1.-, 3.1.1.17), encoded by lmoi:VV02_08280.
Subsystem: Caprolactam degradation

- Aminofructose 6-phosphate + ribose-5-phosphate <=> Iminoerythrose 4-phosphate + Sedoheptulose7-phosphate in the cytosol. 1-deoxy-1-imino-D-erythrose 4-phosphate synthase (EC 2.2.1.1), encoded by apv:Apar_0129.
Subsystem: Biosynthesis of ansamycins

- GM2 + H2O <=> N-Acetyl-beta-D-galactosamine + GM3 in the cytosol. N-Acetyl-D-galactosaminyl-(N-acetylneuraminyl)-D-galactosyl-D- glucosylceramide N-acetylhexosaminohydrolase (EC 3.2.1.52), encoded by vig:BKP57_05100.
Subsystem: Glycosphingolipid biosynthesis - ganglio series

- 2 N5-formyl-N5-hydroxy-L-ornithine + L-Lysine + L-Glutamate + L-Arginine + 2 L-Serine + L-Tyrosine + 2 L-Threonine + L-2,4-Diaminobutyrate <=> ferribactin + 12 H2O in the cytosol. RXN-11126, no gene assigned.
- 11 ATP + L-Glutamate + L-Lysine + L-Arginine + 2 L-Serine + L-Tyrosine + 2 L-Threonine + L-2,4-Diaminobutyrate + 2 N5-formyl-N5-hydroxy-L-ornithine <=> H2O + 11 PPi + 11 AMP + 22 H+ + ferribactin in the cytosol. rxn42091_c, no gene assigned.
Subsystem: pyoverdine I biosynthesis

- O2 [extracellular] + 2 Ubiquinol-8 [extracellular] + 4 H+ [extracellular] => 2 Ubiquinone-8 [cytosol] + 2 H2O [cytosol] + 4 H+ [cytosol]. Ubiquinol Oxidase (EC 1.10.3.-), no gene assigned.
Subsystem: pyruvate to cytochrome bo oxidase electron transfer

- NADH-P-OR-NOP + 2 Farnesyldiphosphate <=> Supraene + NAD(P)+ + 2 PPi + H+ in the cytosol. squalene synthase (EC 2.5.1.21), no gene assigned.
Subsystem: superpathway of ergosterol biosynthesis I

- UDP-N-acetyl-D-mannosamine + Undecaprenyl diphospho N-acetyl-glucosamine <=> N-Acetyl-beta-D-mannosaminyl-1,4-N-acetyl-D- glucosaminyldiphosphoundecaprenol + UDP in the cytosol. Udp-N-Acetyl-D-Mannosamine:N-Acetyl-Beta-D-Glucosaminyldiphosphoundecaprenol Beta-1,4-N-Acetylmannosaminyltransferase (EC 2.4.1.187), no gene assigned.
Subsystem: poly(ribitol phosphate) wall teichoic acid biosynthesis I (B. subtilis)

- 3 H+ + H2S + L-Aspartate4-semialdehyde + 2 Reduced-ferredoxins <=> H2O + Homocysteine + 2 Oxidized-ferredoxins in the cytosol. rxn41427_c (EC 2.8.1.m), no gene assigned.
Subsystem: L-methionine biosynthesis IV (archaea)

- (2S)-2,3-bis{[(3R,7R,11R)-3,7,11,15-tetramethylhexadecyl]oxy}propyl phosphate + 8 NAD(P)+ <=> 2,3-Bis-O-(geranylgeranyl)glycerol 1-phosphate + 8 H+ + 8 NADH-P-OR-NOP in the cytosol. rxn46348_c (EC 1.3.1.101), no gene assigned.
- 16 Oxidized-ferredoxins + (2S)-2,3-bis{[(3R,7R,11R)-3,7,11,15-tetramethylhexadecyl]oxy}propyl phosphate <=> 16 H+ + 2,3-Bis-O-(geranylgeranyl)glycerol 1-phosphate + 16 Reduced-ferredoxins in the cytosol. rxn45744_c, no gene assigned.
Subsystem: archaetidylserine and archaetidylethanolamine biosynthesis

- strcoa + Glycerol-3-phosphate <=> 1-octadecanoyl-sn-glycerol 3-phosphate + CoA in the cytosol. Rxnqt-4383.M (EC 2.3.1.15), no gene assigned.
Subsystem: superpathway of phospholipid biosynthesis I (bacteria)

- O2 + 3 H+ + Anthranilate + NADH-P-OR-NOP <=> CO2 + NH3 + Catechol + NAD(P)+ in the cytosol. Anthranilate Hydroxylase (EC 1.14.12.1), no gene assigned.
Subsystem: indole-3-acetate degradation

- L-Alanine + 3-Oxopropanoate <=> Pyruvate + beta-Alanine in the cytosol. L-Alanine:3-oxopropanoate aminotransferase (EC 2.6.1.18), no gene assigned.
Subsystem: beta-Alanine metabolism

- ATP + fructoselysine <=> Fructoselysine 6-phosphate + ADP + H+ in the cytosol. rxn11510 (EC 2.7.1.-, 2.7.1.218), no gene assigned.
Subsystem: fructoselysine and psicoselysine degradation

- 4,4'-Diaponeurosporene + 3 FADH2 => Dehydrosqualene + 3 FAD in the cytosol. 4,4'-Diapophytoene:Fad Oxidoreductase (EC 1.3.8.o), no gene assigned.
- Dehydrosqualene => 4,4'-Diaponeurosporene + 6 H+ in the cytosol. 4,4'-Diapophytoene:Fad Oxidoreductase (EC 1.3.8.2), no gene assigned.
Subsystem: Carotenoid biosynthesis

- H2O + 2 H+ + Citrulline <=> CO2 + NH3 + Ornithine in the cytosol. L-Citrulline N5-carbamoyldihydrolase (EC 3.5.1.20), no gene assigned.
Subsystem: L-proline biosynthesis II (from arginine)

- Pyruvate + Hypotaurine <=> 2-sulfinoacetaldehyde + L-Alanine in the cytosol. rxn42436_c (EC 2.6.1.77), no gene assigned.
- H2O + 2-sulfinoacetaldehyde <=> Acetaldehyde + Sulfite in the cytosol. rxn44232_c, no gene assigned.
Subsystem: hypotaurine degradation

- H2O + 3-Methyl-2-oxobutanoate + 5,10-Methylenetetrahydromethanopterin <=> 2-Dehydropantoate + H4MPT in the cytosol. rxn46480_c (EC 2.1.2.11), no gene assigned.
Subsystem: phosphopantothenate biosynthesis III (archaebacteria)

- 3 H2O + Cellotetraose <=> 4 D-Glucose in the cytosol. rxn46555_c, no gene assigned.
Subsystem: cellulose degradation I (cellulosome)

- NAD + 2 H2 + 2 Oxidized-ferredoxins <=> NADH + 3 H+ + 2 Reduced-ferredoxins in the cytosol. bifurcating [FeFe] hydrogenase (EC 1.12.1.4), no gene assigned.
Subsystem: hydrogen production I

- 16 H2O + 16 ATP + N2 + 8 Reduced-ferredoxins <=> 16 ADP + 16 Phosphate + 2 NH3 + 6 H+ + H2 + 8 Oxidized-ferredoxins in the cytosol. NITROGENASE-RXN (EC 1.18.6.1), no gene assigned.
Subsystem: nitrogen fixation I (ferredoxin)

- D-Glucose [extracellular] + H+ [extracellular] <=> D-Glucose [cytosol] + H+ [cytosol]. D-glucose transport in via proton symport, no gene assigned.
Subsystem: 1,3-propanediol biosynthesis (engineered)